Inositol phosphate metabolism in Sphingomonas melonis FR1
Subsystem of Sphingomonas_melonis_Fr1_SEED_model (roschlec/phdproject), a genome-scale metabolic model of Sphingomonas melonis FR1. It holds 3 reactions and 3 genes.
The model file names no subsystems; reactions are grouped by the subsystem or pathway that their identifiers have in BiGG, VMH, KEGG or MetaCyc, so a group may be only a fragment of its pathway.

1. 1D myo Inositol 1 phosphate phosphohydrolase, EC 3.1.3.25
   H2O + Inositol 1-phosphate -> Phosphate + L-Inositol  (cytosol_0)
   Genes: fig|6666666.260993.peg.1439 or fig|6666666.260993.peg.1047

2. myo inositol hexakisphosphate 4 phosphohydrolase, EC 3.1.3.26, 3.1.3.62
   H2O + Phytate <-> Phosphate + H+ + Inositol 1,2,3,5,6-pentakisphosphate  (cytosol_0)
   Genes: fig|6666666.260993.peg.3618

3. 1D myo Inositol 4 phosphate phosphohydrolase, EC 3.1.3.25
   H2O + Inositol 4-phosphate -> Phosphate + L-Inositol  (cytosol_0)
   Genes: fig|6666666.260993.peg.1047 or fig|6666666.260993.peg.1439

Genes: fig|6666666.260993.peg.1439, fig|6666666.260993.peg.1047, fig|6666666.260993.peg.3618